One subsystem of SRR9206497.asm1 (Gibbons-Lab/2021_microbiome_course_data), a genome-scale metabolic model of an organism or community that the file does not name: 30 reactions and 19 genes.
The model file names no subsystems; reactions are grouped by the subsystem or pathway that their identifiers have in BiGG, VMH, KEGG or MetaCyc, so a group may be only a fragment of its pathway.

1. 4-aminobutyrate transaminase, EC 2.6.1.19
   4-Aminobutanoate + 2-Oxoglutarate → L-Glutamate + Succinic semialdehyde  (cytosol)
   Genes: k141_99_16

2. Acetylornithine transaminase, EC 2.6.1.11
   N2-Acetyl-L-ornithine + 2-Oxoglutarate ⇌ N-Acetyl-L-glutamate 5-semialdehyde + L-Glutamate  (cytosol)
   Genes: k141_99_16

3. N-acetyl-g-glutamyl-phosphate reductase, EC 1.2.1.38
   N-Acetyl-L-glutamate 5-semialdehyde + NADP+ + Phosphate ⇌ N-Acetyl-L-glutamyl 5-phosphate + H+ + NADPH  (cytosol)
   Genes: k141_99_17

4. N-acetylornithine deacetylase
   N-Acetyl-L-glutamate 5-semialdehyde + H2O → Acetate + L-Glutamate 5-semialdehyde  (cytosol)
   Genes: k141_69_68

5. L-glutamate 5-semialdehyde dehydratase (spontaneous)
   L-Glutamate 5-semialdehyde → 1-Pyrroline-5-carboxylate + H2O + H+  (cytosol)
   Genes: none (spontaneous)

6. Pyrroline-5-carboxylate reductase, EC 1.5.1.2
   1-Pyrroline-5-carboxylate + 2 H+ + NADPH → NADP+ + L-Proline  (cytosol)
   Genes: k141_99_15

7. Pyrroline-5-carboxylate reductase(nadh), EC 1.5.1.2, 1.5.99.8
   1-Pyrroline-5-carboxylate + 2 H+ + NADH → NAD+ + L-Proline  (cytosol)
   Genes: k141_99_15

8. Ornithine transaminase, EC 2.6.1.13
   2-Oxoglutarate + Ornithine ⇌ L-Glutamate 5-semialdehyde + L-Glutamate  (cytosol)
   Genes: k141_99_16

9. Glutamate 5-kinase, EC 2.7.2.11
   ATP + L-Glutamate → ADP + L-Glutamate 5-phosphate  (cytosol)
   Genes: k141_68_6 or k141_68_7

10. Glutamate-5-semialdehyde dehydrogenase, EC 1.2.1.41
   L-Glutamate 5-phosphate + H+ + NADPH → L-Glutamate 5-semialdehyde + NADP+ + Phosphate  (cytosol)
   Genes: k141_68_7

11. Glutamate 5 semialdehyde dehydrogenase, EC 1.2.1.41
   L-Glutamate 5-phosphate + H+ + NADH → L-Glutamate 5-semialdehyde + NAD+ + Phosphate  (cytosol)
   Genes: k141_68_7

12. Acetylglutamate kinase, EC 2.7.2.8
   N-Acetyl-L-glutamate + ATP → N-Acetyl-L-glutamyl 5-phosphate + ADP  (cytosol)
   Genes: k141_69_11

13. Acetylornithine deacetylase, EC 3.5.1.14, 3.5.1.16
   N2-Acetyl-L-ornithine + H2O → Acetate + Ornithine  (cytosol)
   Genes: k141_69_68

14. Ornithine carbamoyltransferase, EC 2.1.3.3
   Carbamoyl phosphate + Ornithine ⇌ L-Citrulline + H+ + Phosphate  (cytosol)
   Genes: k141_68_8

15. Argininosuccinate synthase, EC 6.3.4.5
   L-Aspartate + ATP + L-Citrulline → AMP + N(omega)-(L-Arginino)succinate + H+ + Diphosphate  (cytosol)
   Genes: k141_99_10 or k141_99_19

16. Argininosuccinate lyase, EC 4.3.2.1
   N(omega)-(L-Arginino)succinate ⇌ L-Arginine + Fumarate  (cytosol)
   Genes: k141_99_10

17. Arginine decarboxylase, EC 4.1.1.19
   L-Arginine + H+ → Agmatine + CO2  (cytosol)
   Genes: k141_69_10

18. L Arginine pyruvate transaminase, EC 2.6.1.84
   L-Arginine + Pyruvate ⇌ 2-Oxoarginine + L-Alanine  (cytosol)
   Genes: k141_77_8

19. Adenosylmethionine decarboxylase, EC 4.1.1.50
   S-Adenosyl-L-methionine + H+ → S-Adenosylmethioninamine + CO2  (cytosol)

20. Spermidine synthase, EC 2.5.1.16
   S-Adenosylmethioninamine + Putrescine → 5-Methylthioadenosine + H+ + Spermidine  (cytosol)

21. Methylthioadenosine nucleosidase, EC 3.2.2.16, 3.2.2.9
   5-Methylthioadenosine + H2O → 5-Methylthio-D-ribose + Adenine  (cytosol)
   Genes: k141_45_154 or k141_95_33

22. 5-methylthioribose kinase, EC 2.7.1.100
   5-Methylthio-D-ribose + ATP → 5-Methylthio-5-deoxy-D-ribose 1-phosphate + ADP + H+  (cytosol)

23. 5-methylthioribose-1-phosphate isomerase, EC 5.3.1.23
   5-Methylthio-5-deoxy-D-ribose 1-phosphate ⇌ 5-Methylthio-5-deoxy-D-ribulose 1-phosphate  (cytosol)

24. 5-Methylthio-5-deoxy-D-ribulose 1-phosphate dehydratase, EC 4.2.1.109
   5-Methylthio-5-deoxy-D-ribulose 1-phosphate → 2,3-diketo-5-methylthio-1-phosphopentane + H2O  (cytosol)

25. Aminopeptidase (pro-gly)
   H2O + L-Prolinylglycine → Glycine + L-Proline  (cytosol)
   Genes: k141_92_3

26. Arginine decarboxylase, EC 4.1.1.19
   L-Arginine + H+ → Agmatine + CO2  (periplasm)
   Genes: k141_69_10

27. Carbamoyl-phosphate synthase (glutamine-hydrolysing), EC 6.3.5.5
   2 ATP + L-Glutamine + H2O + Bicarbonate → 2 ADP + Carbamoyl phosphate + L-Glutamate + 2 H+ + Phosphate  (cytosol)
   Genes: k141_54_14 or k141_54_15 or (k141_51_11 and k141_54_15) or (k141_54_14 and k141_54_15)

28. L hydroxyproline reductase  NADP, EC 1.5.1.12, 1.5.1.2
   L 1 Pyrroline 3 hydroxy 5 carboxylate + 2 H+ + NADPH ⇌ Trans 4 Hydroxy L proline + NADP+  (cytosol)

29. L-1-pyrroline-3-hydroxy-5-carboxylate dehydrogenase, EC 1.2.1.88, 1.5.1.12
   L 1 Pyrroline 3 hydroxy 5 carboxylate + 2 H2O + NAD+ → L erythro 4 Hydroxyglutamate + H+ + NADH  (cytosol)

30. L erythro 4 Hydroxyglutamate2 oxoglutarate aminotransferase, EC 2.6.1.23
   2-Oxoglutarate + L erythro 4 Hydroxyglutamate → 4 Hydroxy 2 oxoglutarate + L-Glutamate  (cytosol)
   Genes: k141_36_50 or k141_77_8

Subsystem: Arginine and proline metabolism